One subsystem of ptrich_4.1_plastid_Thylakoid_Reconstruction_ComplexFix_070224 (samseaver/RNASeq_Enzyme_Abundance), a genome-scale metabolic model of an organism or community that the file does not name: 4 reactions and 5 genes.
The model file names no subsystems; reactions are grouped by the subsystem or pathway that their identifiers have in BiGG, VMH, KEGG or MetaCyc, so a group may be only a fragment of its pathway.

1. (S)-Malate:NADP+ oxidoreductase(oxaloacetate-decarboxylating), EC 1.1.1.40
   L-Malate + NADP <=> NADPH + CO2 + Pyruvate  (d0)
   Genes: Potri.003G049300 or Potri.001G189700

2. ATP:pyruvate,orthophosphate phosphotransferase, EC 2.7.9.1
   ATP + Phosphate + Pyruvate => PPi + AMP + Phosphoenolpyruvate + 2 H+  (d0)
   Genes: Potri.010G027800

3. (S)-Malate:NADP+ oxidoreductase, EC 1.1.1.299, 1.1.1.82
   NADP + L-Malate <=> NADPH + Oxaloacetate + H+  (d0)
   Genes: Potri.008G031700

4. L-Malate glyoxylate-lyase (CoA-acetylating), EC 2.3.3.9, 4.1.3.2
   H2O + Acetyl-CoA + Glyoxalate => CoA + H+ + L-Malate  (cytosol)
   Genes: Potri.015G092000

Genes: Potri.010G027800, Potri.003G049300, Potri.001G189700, Potri.008G031700, Potri.015G092000

Subsystem: Pyruvate metabolism